AGORA2 Streptococcus dysgalactiae subsp equisimilis AC 2713: Nucleotide sugar metabolism
Organism: Streptococcus dysgalactiae subsp equisimilis AC 2713
3 reactions and 6 genes.

1. Glucose-1-Phosphate Thymidylyltransferase, EC 2.7.7.24
   dTTP + D-Glucose 1-phosphate + H+ -> dTDP-glucose(2-) + Diphosphate  (cytosol)
   Genes: WP_003057684.1 or SDSE_RS16480

2. DTDPglucose 4, 6-Dehydratase, EC 4.2.1.46
   dTDP-glucose(2-) -> dTDP-4-dehydro-6-deoxy-alpha-D-glucose(2-) + H2O  (cytosol)
   Genes: WP_003057682.1 or SDSE_RS16470

3. ATP:D-ribose-5-phosphate 1-phosphotransferase
   ATP + alpha-D-Ribose 5-phosphate <-> ADP + H+ + D-Ribose 1,5-bisphosphate  (cytosol)
   Genes: SDSE_RS15020 or WP_003053312.1

Genes: WP_003057684.1, SDSE_RS16480, SDSE_RS15020, WP_003053312.1, WP_003057682.1, SDSE_RS16470